Cofactor and Prosthetic Group Biosynthesis in Escherichia coli O157:H7 str. TW14359 (genome 544404.4)
Subsystem of BiGGr 544404_4, a genome-scale metabolic model of Escherichia coli O157:H7 str. TW14359 (genome 544404.4). It holds 145 reactions and 133 genes.
The model file names no subsystems; reactions are grouped by the subsystem or pathway that their identifiers have in BiGG, VMH, KEGG or MetaCyc, so a group may be only a fragment of its pathway.

1. 3,4-Dihydroxy-2-butanone-4-phosphate synthase (DB4PS), EC 4.1.99.12
   D-ribulose 5-phosphate(2-) -> (2S)-2-hydroxy-3-oxobutyl phosphate(2-) + formate + hydron  (cytosol)
   Genes: HGFPPMCE_04024

2. 5-amino-6-(5-phosphoribosylamino)uracil reductase (APRAUR), EC 1.1.1.193
   5-amino-6-(5-phospho-D-ribosylamino)uracil(2-) + hydron + NADPH(4-) -> 5-amino-6-(5-phosphoribitylamino)uracil(2-) + NADP(3-)  (cytosol)
   Genes: HGFPPMCE_00465

3. pyrimidine phosphatase (PMDPHT), EC 3.1.3.-, 3.1.3.104
   5-amino-6-(5-phosphoribitylamino)uracil(2-) + H2O -> 5-amino-6-(D-ribitylamino)uracil + phosphate  (cytosol)
   Genes: HGFPPMCE_00935 or HGFPPMCE_04863

4. glutathione oxidoreductase (GTHOr), EC 1.8.1.7
   glutathione disulfide(2-) + hydron + NADPH(4-) <-> 2 glutathionate(1-) + NADP(3-)  (cytosol)
   Genes: HGFPPMCE_04483

5. formaldehyde glutathione ligase (spontaneous) (FALGTHLs), EC 4.4.1.22
   formaldehyde + glutathionate(1-) <-> S-(hydroxymethyl)glutathione(1-)  (cytosol)
   Genes: none (spontaneous)

6. formaldehyde dehydrogenase (FALDH2), EC 1.1.1, 1.1.1.284
   S-(hydroxymethyl)glutathione(1-) + NAD(1-) <-> S-formylglutathionate(1-) + hydron + NADH(2-)  (cytosol)
   Genes: HGFPPMCE_00408

7. S-Formylglutathione hydralase (SFGTHi), EC 3.1.2.12
   S-formylglutathionate(1-) + H2O -> formate + glutathionate(1-) + hydron  (cytosol)
   Genes: HGFPPMCE_03026 or HGFPPMCE_00407

8. coproporphyrinogen oxidase (O2 required) (CPPPGO), EC 1.3.3.3
   coproporphyrinogen III(4-) + 2 hydron + dioxygen -> 2 CO2 + 2 H2O + protoporphyrinogen(2-)  (cytosol)
   Genes: HGFPPMCE_03392

9. protoporphyrinogen oxidase (aerobic) (PPPGO), EC 1.3.3.4
   1.5 dioxygen + protoporphyrinogen(2-) -> 3 H2O + protoporphyrinate  (cytosol)
   Genes: HGFPPMCE_04900

10. Ferrochelatase (FCLT), EC 4.99.1.1
   iron(2+) + protoporphyrinate -> 2 hydron + ferroheme b(2-)  (cytosol)
   Genes: HGFPPMCE_00526 or HGFPPMCE_03387 or HGFPPMCE_01180

11. uroporphyrinogen decarboxylase (uroporphyrinogen III) (UPPDC1), EC 4.1.1.37
   4 hydron + uroporphyrinogen III(8-) -> 4 CO2 + coproporphyrinogen III(4-)  (cytosol)
   Genes: HGFPPMCE_05062

12. Oxygen Independent coproporphyrinogen-III oxidase (CPPPGO2), EC 1.3.98.3, 1.3.99.22
   2 (S)-S-adenosyl-L-methionine + coproporphyrinogen III(4-) -> 2 CO2 + 2 5'-deoxyadenosine + 2 L-methionine + protoporphyrinogen(2-)  (cytosol)
   Genes: HGFPPMCE_04917

13. 5'-deoxyadenosine nuclosidase (5DOAN)
   5'-deoxyadenosine + H2O -> 5-deoxy-D-ribose + adenine  (cytosol)
   Genes: HGFPPMCE_00158

14. protoporphyrinogen oxidase (anaerobic) (PPPGO3), EC 1.3.3.4
   3 fumarate(2-) + protoporphyrinogen(2-) -> protoporphyrinate + 3 succinate(2-)  (cytosol)
   Genes: HGFPPMCE_04900

15. thiamine-phosphate diphosphorylase (TMPPP), EC 2.5.1.3
   4-amino-2-methyl-5-diphosphonatooxymethylpyrimidine(3-) + 4-methyl-5-(2-phosphonatooxyethyl)thiazole(2-) + hydron -> diphosphate(3-) + thiamine(1+) monophosphate(2-)  (cytosol)
   Genes: HGFPPMCE_05058

16. (L-seryl)adenylate synthase (SERASr)
   ATP(4-) + hydron + L-serine <-> diphosphate(3-) + L-seryl-AMP  (cytosol)
   Genes: HGFPPMCE_00626

17. enterochelin synthase (ENTCS)
   3 2,3-dihydroxybenzoyl 5'-adenylate(1-) + 3 L-seryl-AMP -> 6 adenosine 5'-monophosphate(2-) + enterobactin + 9 hydron  (cytosol)
   Genes: HGFPPMCE_00622

18. phosphopantothenoylcysteine decarboxylase (PPCDC), EC 4.1.1.36
   N-[(R)-4-phosphonatopantothenoyl]-L-cysteinate(3-) + hydron -> CO2 + D-pantetheine 4'-phosphate(2-)  (cytosol)
   Genes: HGFPPMCE_04633

19. pantetheine-phosphate adenylyltransferase (PTPATi), EC 2.7.7.3
   ATP(4-) + hydron + D-pantetheine 4'-phosphate(2-) -> 3'-dephospho-CoA(2-) + diphosphate(3-)  (cytosol)
   Genes: HGFPPMCE_04628

20. dephospho-CoA kinase (DPCOAK), EC 2.7.1.24
   ATP(4-) + 3'-dephospho-CoA(2-) -> ADP(3-) + coenzyme A(4-) + hydron  (cytosol)
   Genes: HGFPPMCE_00103

21. ThDP adenylyl transferase (ThDPAT), EC 2.7.7
   ADP(3-) + hydron + thiamine(1+) diphosphate(3-) -> adenosine thiamine triphosphate(2-) + phosphate  (cytosol)

22. o-succinylbenzoate-CoA ligase (SUCBZL), EC 6.2.1.26
   ATP(4-) + coenzyme A(4-) + 2-succinatobenzoate -> adenosine 5'-monophosphate(2-) + diphosphate(3-) + 4-(2-carboxyphenyl)-4-oxobutanoyl-CoA(5-)  (cytosol)
   Genes: HGFPPMCE_03133

23. 1,4-dihydroxy-2-napthoyl-CoA synthase (DHNCOAS)
   hydron + 4-(2-carboxyphenyl)-4-oxobutanoyl-CoA(5-) -> 1,4-dihydroxy-2-naphthoyl-CoA(4-) + H2O  (cytosol)
   Genes: HGFPPMCE_03135

24. 1,4-dihydroxy-2-napthoyl-CoA thioesterase (DHNCOAT)
   1,4-dihydroxy-2-naphthoyl-CoA(4-) + H2O -> coenzyme A(4-) + 1,4-dihydroxy-2-naphthoate + hydron  (cytosol)
   Genes: HGFPPMCE_02253

25. 1,4-dihydroxy-2-naphthoate octaprenyltransferase (DHNAOT4), EC 2.5.1.74
   1,4-dihydroxy-2-naphthoate + hydron + all-trans-octaprenyl diphosphate(3-) -> 2-demethylmenaquinol-8 + CO2 + diphosphate(3-)  (cytosol)
   Genes: HGFPPMCE_04990

26. S-adenosylmethione:2-demthylmenaquinole methyltransferase (menaquinone 8) (AMMQLT8), EC 2.1.1.163
   2-demethylmenaquinol-8 + (S)-S-adenosyl-L-methionine -> S-adenosyl-L-homocysteine zwitterion + hydron + menaquinol-8  (cytosol)
   Genes: HGFPPMCE_04885

27. nicotinamide-nucleotide adenylyltransferase (NMNAT), EC 2.7.7.1, 2.7.7.18
   ATP(4-) + hydron + NMN(-) -> NAD(1-) + diphosphate(3-)  (cytosol)
   Genes: HGFPPMCE_05463 or HGFPPMCE_00679

28. NAD kinase (NADK), EC 2.7.1.23
   ATP(4-) + NAD(1-) -> ADP(3-) + hydron + NADP(3-)  (cytosol)
   Genes: HGFPPMCE_03568

29. 2,3-dihydro-2,3-dihydroxybenzoate dehydrogenase (DHBD), EC 1.3.1.28
   2,3-dihydroxy-2,3-dihydrobenzoate + NAD(1-) <-> 2,3-dihydroxybenzoate + hydron + NADH(2-)  (cytosol)
   Genes: HGFPPMCE_00636

30. 2,3-dihydroxybenzoate adenylate synthase (DHBS), EC 2.7.7.58
   2,3-dihydroxybenzoate + ATP(4-) + hydron -> 2,3-dihydroxybenzoyl 5'-adenylate(1-) + diphosphate(3-)  (cytosol)
   Genes: HGFPPMCE_00634

31. 1-deoxy-D-xylulose 5-phosphate synthase (DXPS), EC 2.2.1.7
   glyceraldehyde 3-phosphate(2-) + hydron + pyruvate -> CO2 + 1-deoxy-D-xylulose 5-phosphate(2-)  (cytosol)
   Genes: HGFPPMCE_00472

32. 1-deoxy-D-xylulose reductoisomerase (DXPRIi), EC 1.1.1.267
   1-deoxy-D-xylulose 5-phosphate(2-) + hydron + NADPH(4-) -> 2-C-methyl-D-erythritol 4-phosphate(2-) + NADP(3-)  (cytosol)
   Genes: HGFPPMCE_00170

33. 2-C-methyl-D-erythritol 4-phosphate cytidylyltransferase (MEPCT), EC 2.7.7.60
   2-C-methyl-D-erythritol 4-phosphate(2-) + CTP(4-) + hydron -> 4-CDP-2-C-methyl-D-erythritol(2-) + diphosphate(3-)  (cytosol)
   Genes: HGFPPMCE_03701

34. 4-(cytidine 5'-diphospho)-2-C-methyl-D-erythritol kinase (CDPMEK), EC 2.7.1.148
   4-CDP-2-C-methyl-D-erythritol(2-) + ATP(4-) -> 4-CDP-2-C-methyl-D-erythritol 2-phosphate(4-) + ADP(3-) + hydron  (cytosol)
   Genes: HGFPPMCE_01574

35. 2-C-methyl-D-erythritol 2,4-cyclodiphosphate synthase (MECDPS), EC 4.6.1.12
   4-CDP-2-C-methyl-D-erythritol 2-phosphate(4-) -> 2-C-methyl-D-erythritol 2,4-cyclic diphosphate(2-) + cytidine 5'-monophosphate(2-)  (cytosol)
   Genes: HGFPPMCE_03700

36. nicotinate-nucleotide diphosphorylase (carboxylating) (NNDPR), EC 2.4.2.19
   2 hydron + 5-O-phosphonato-alpha-D-ribofuranosyl diphosphate(5-) + quinolinate(2-) -> CO2 + nicotinate D-ribonucleotide(2-) + diphosphate(3-)  (cytosol)
   Genes: HGFPPMCE_00108

37. Nicotinate-nucleotide dimethylbenzimidazole phosphoribosyltransferase (NNDMBRT), EC 2.4.2.21
   5,6-dimethylbenzimidazole + nicotinate D-ribonucleotide(2-) -> alpha-ribazole 5'-phosphate(2-) + hydron + nicotinate  (cytosol)
   Genes: HGFPPMCE_02649

38. alpha-ribazole 5-phosphate phosphatase (RZ5PP), EC 3.1.3.73
   alpha-ribazole 5'-phosphate(2-) + H2O -> phosphate + alpha-ribazole  (cytosol)
   Genes: HGFPPMCE_00678

39. Adenosylcobalamin 5'-phosphate synthase (ADOCBLS), EC 2.7.8.26
   adenosylcobinamide guanosyl diphosphate(1-) + alpha-ribazole -> cobamamide + guanosine 5'-monophosphate(2-) + hydron  (cytosol)
   Genes: HGFPPMCE_02650

40. cob(I)alamin adenosyltransferase (CBLAT), EC 2.5.1.17
   ATP(4-) + cob(I)alamin(1-) + hydron <-> cobamamide + triphosphate(4-)  (cytosol)
   Genes: HGFPPMCE_01766

41. Cobinamide adenyltransferase (CBIAT), EC 2.5.1.17
   ATP(4-) + cobinamide + hydron <-> adenosylcobinamide + triphosphate(4-)  (cytosol)
   Genes: HGFPPMCE_01766

42. Adenosyl cobinamide kinase (ADOCBIK), EC 2.7.1.156
   adenosylcobinamide + ATP(4-) -> adenosylcobinamide phosphate(1-) + ADP(3-) + hydron  (cytosol)
   Genes: HGFPPMCE_02651

43. Adenosyl cobinamide phosphate guanyltransferase (ACBIPGT), EC 2.7.7.62
   adenosylcobinamide phosphate(1-) + GTP(4-) + hydron -> adenosylcobinamide guanosyl diphosphate(1-) + diphosphate(3-)  (cytosol)
   Genes: HGFPPMCE_02651

44. Octaprenyl-hydroxybenzoate decarboxylase (OPHBDC), EC 4.1.1.98
   4-hydroxy-3-octaprenylbenzoate + hydron -> 2-octaprenylphenol + CO2  (cytosol)
   Genes: HGFPPMCE_03180 and HGFPPMCE_03693

45. 2-Octaprenylphenol hydroxylase (anaerobic) (OPHHX3)
   2-octaprenylphenol + 2 ATP(4-) + 3 H2O + NAD(1-) -> 3-(all-trans-octaprenyl)benzene-1,2-diol + 2 ADP(3-) + 3 hydron + NADH(2-) + 2 phosphate  (cytosol)

46. 2-octaprenyl-6-hydroxyphenol methylase (OHPHM), EC 2.1.1.222
   3-(all-trans-octaprenyl)benzene-1,2-diol + (S)-S-adenosyl-L-methionine -> 2-methoxy-6-(all-trans-octaprenyl)phenol + S-adenosyl-L-homocysteine zwitterion + hydron  (cytosol)
   Genes: HGFPPMCE_03098

47. 2-octaprenyl-6-methoxyphenol hydroxylase (NADPH) (OMPHHXy)
   2-methoxy-6-(all-trans-octaprenyl)phenol + hydron + NADPH(4-) + dioxygen -> 6-methoxy-2-octaprenylhydroquinone + H2O + NADP(3-)  (cytosol)
   Genes: HGFPPMCE_03886

48. 2-Octaprenyl-6-methoxy-benzoquinol methylase (OMBZLM), EC 2.1.1.201
   6-methoxy-2-octaprenylhydroquinone + (S)-S-adenosyl-L-methionine -> 5-methoxy-2-methyl-3-octaprenylhydroquinone + S-adenosyl-L-homocysteine zwitterion + hydron  (cytosol)
   Genes: HGFPPMCE_04885

49. 2-Octaprenyl-3-methyl-6-methoxy-1,4-benzoquinol hydroxylase (anaerobic) (OMMBLHX3)
   5-methoxy-2-methyl-3-octaprenylhydroquinone + 2 ATP(4-) + 3 H2O + NAD(1-) -> 3-demethylubiquinol-8 + 2 ADP(3-) + 3 hydron + NADH(2-) + 2 phosphate  (cytosol)

50. 3-Dimethylubiquinonol 3-methyltransferase (DMQMT), EC 2.1.1.64
   3-demethylubiquinol-8 + (S)-S-adenosyl-L-methionine -> S-adenosyl-L-homocysteine zwitterion + hydron + ubiquinol-8  (cytosol)
   Genes: HGFPPMCE_03098

51. 1-hydroxy-2-methyl-2-(E)-butenyl 4-diphosphate reductase (dmpp) (DMPPS), EC 1.17.1.2
   (2E)-4-hydroxy-3-methylbut-2-enyl diphosphate(3-) + hydron + NADH(2-) -> prenyl diphosphate(3-) + H2O + NAD(1-)  (cytosol)
   Genes: HGFPPMCE_00029

52. dimethylallyltranstransferase (DMATT), EC 2.5.1.1
   prenyl diphosphate(3-) + isopentenyl diphosphate(3-) -> geranyl diphosphate(3-) + diphosphate(3-)  (cytosol)
   Genes: HGFPPMCE_00473

53. geranyltranstransferase (GRTT), EC 2.5.1.10
   geranyl diphosphate(3-) + isopentenyl diphosphate(3-) -> 2-trans,6-trans-farnesyl diphosphate(3-) + diphosphate(3-)  (cytosol)
   Genes: HGFPPMCE_00473

54. Undecaprenyl diphosphate synthase (UDCPDPS), EC 2.5.1, 2.5.1.31, 2.5.1.
   2-trans,6-trans-farnesyl diphosphate(3-) + 8 isopentenyl diphosphate(3-) -> 8 diphosphate(3-) + ditrans,polycis-undecaprenyl diphosphate(3-)  (cytosol)
   Genes: HGFPPMCE_00171

55. Octaprenyl pyrophosphate synthase (OCTDPS), EC 2.5.1.90
   2-trans,6-trans-farnesyl diphosphate(3-) + 5 isopentenyl diphosphate(3-) -> all-trans-octaprenyl diphosphate(3-) + 5 diphosphate(3-)  (cytosol)
   Genes: HGFPPMCE_04163

56. Hydroxybenzoate octaprenyltransferase (HBZOPT), EC 2.5.1.39
   4-hydroxybenzoate + all-trans-octaprenyl diphosphate(3-) -> 4-hydroxy-3-octaprenylbenzoate + diphosphate(3-)  (cytosol)
   Genes: HGFPPMCE_05112

57. isopentenyl-diphosphate D-isomerase (IPDDI), EC 5.3.3.2
   isopentenyl diphosphate(3-) <-> prenyl diphosphate(3-)  (cytosol)
   Genes: HGFPPMCE_03869

58. NAD nucleosidase (NADN), EC 3.2.2.5, 3.2.2.6, 3.5.1.-
   H2O + NAD(1-) -> ADP-D-ribose(2-) + hydron + nicotinamide  (cytosol)

59. 1-hydroxy-2-methyl-2-(E)-butenyl 4-diphosphate reductase (ipdp) (IPDPS), EC 1.17.1.2
   (2E)-4-hydroxy-3-methylbut-2-enyl diphosphate(3-) + hydron + NADH(2-) -> H2O + isopentenyl diphosphate(3-) + NAD(1-)  (cytosol)
   Genes: HGFPPMCE_00029

60. Pyridoxine 5'-phosphate synthase (PDX5PS)
   1-deoxy-D-xylulose 5-phosphate(2-) + NAD(1-) + 4-(phosphonatooxy)-L-threonine(2-) -> CO2 + 2 H2O + hydron + NADH(2-) + pyridoxine 5'-phosphate(2-) + phosphate  (cytosol)
   Genes: HGFPPMCE_03519 and HGFPPMCE_00055

61. diaminohydroxyphosphoribosylaminopryrimidine deaminase (25drapp) (DHPPDA2), EC 3.5.4.26
   2,5-diamino-6-(1-D-ribosylamino)pyrimidin-4(3H)-one 5'-phosphate(2-) + H2O + hydron -> 5-amino-6-(5-phospho-D-ribosylamino)uracil(2-) + ammonium  (cytosol)
   Genes: HGFPPMCE_00465

62. aspartate 1-decarboxylase (ASP1DC), EC 4.1.1.11, 4.1.1.15
   L-aspartate(1-) + hydron -> beta-alanine + CO2  (cytosol)
   Genes: HGFPPMCE_00130

63. pantothenate synthase (PANTS), EC 6.3.2.1
   beta-alanine + ATP(4-) + (R)-pantoate -> adenosine 5'-monophosphate(2-) + hydron + (R)-pantothenate + diphosphate(3-)  (cytosol)
   Genes: HGFPPMCE_00132

64. Biotin sulfoxide reductase (BSORy), EC 1.-.-.-
   biotinate sulfoxide(1-) + hydron + NADPH(4-) -> biotinate + H2O + NADP(3-)  (cytosol)
   Genes: HGFPPMCE_04552

65. NADP phosphatase (NADPPPS), EC 3.1.3.-, 3.1.3.1, 3.1.3.2
   H2O + NADP(3-) -> NAD(1-) + phosphate  (cytosol)

66. Erythrose 4-phosphate dehydrogenase (E4PD), EC 1.2.1.72
   D-erythrose 4-phosphate(2-) + H2O + NAD(1-) <-> 4-O-phosphonato-D-erythronate(3-) + 2 hydron + NADH(2-)  (cytosol)
   Genes: HGFPPMCE_03905 or HGFPPMCE_02350 or HGFPPMCE_01880

67. Erythronate 4-phosphate (4per) dehydrogenase (PERD), EC 1.1.1.290
   4-O-phosphonato-D-erythronate(3-) + NAD(1-) <-> hydron + NADH(2-) + (R)-3-hydroxy-2-oxo-4-(phosphonatoooxy)butanoate  (cytosol)
   Genes: HGFPPMCE_03189

68. Biotin sulfoxide reductase (BSORx)
   biotinate sulfoxide(1-) + hydron + NADH(2-) -> biotinate + H2O + NAD(1-)  (cytosol)
   Genes: HGFPPMCE_04552

69. pyridoxine 5'-phosphate oxidase (anaerboic (PDX5PO2)
   NAD(1-) + pyridoxine 5'-phosphate(2-) -> hydron + NADH(2-) + pyridoxal 5'-phosphate(2-)  (cytosol)

70. flavin reductase (FLVR), EC 1.5.1.30, 1.5.1.41
   hydron + NADPH(4-) + riboflavin -> NADP(3-) + 1,5-dihydroriboflavin  (cytosol)
   Genes: HGFPPMCE_04894 or (HGFPPMCE_03719 and HGFPPMCE_03718)

71. dihydrofolate reductase (DHFR), EC 1.5.1.3
   dihydrofolate(2-) + hydron + NADPH(4-) <-> NADP(3-) + (6S)-5,6,7,8-tetrahydrofolate(2-)  (cytosol)
   Genes: HGFPPMCE_02168 or HGFPPMCE_00049

72. 2-dehydropantoate 2-reductase (DPR), EC 1.1.1.169
   2-dehydropantoate + hydron + NADPH(4-) -> NADP(3-) + (R)-pantoate  (cytosol)
   Genes: HGFPPMCE_00477 or HGFPPMCE_04823

73. flavin reductase (NAD) (FLVRx), EC 1.5.1.36, 1.5.1.41
   hydron + NADH(2-) + riboflavin -> NAD(1-) + 1,5-dihydroriboflavin  (cytosol)
   Genes: HGFPPMCE_04894

74. 7-cyano-7-deazaguanine reductase (CDGR), EC 1.7.1.13
   3 hydron + 2 NADPH(4-) + 7-cyano-7-deazaguanine -> 2 NADP(3-) + 7-ammoniomethyl-7-deazaguanine  (cytosol)
   Genes: HGFPPMCE_05259

75. 7-deaza-7-carboxyguanine synthase (CDGS), EC 4.3.99.3
   5,6,7,8-tetrahydropterin-6-carboxylate + hydron -> 7-carboxylato-7-deazaguanine + ammonium  (cytosol)

76. 7-cyano-7-carbaguanine synthase (CCGS), EC 6.3.4.20
   ATP(4-) + 7-carboxylato-7-deazaguanine + ammonium -> ADP(3-) + H2O + hydron + phosphate + 7-cyano-7-deazaguanine  (cytosol)
   Genes: HGFPPMCE_00496

77. Dihydromonapterin reductase (DHMPTR)
   7,8-dihydromonapterin + hydron + NADPH(4-) -> NADP(3-) + tetrahydromonapterin  (cytosol)
   Genes: HGFPPMCE_02168

78. 2-succinyl-5-enolpyruvyl-6-hydroxy-3-cyclohexene-1-carboxylate synthase (SEPHCHCS), EC 2.2.1.9
   2-oxoglutarate(2-) + hydron + isochorismate(2-) -> (1R,2S,5S,6S)-2-(3-carboxylatopropanoyl)-5-[(1-carboxylatovinyl)oxy]-6-hydroxycyclohex-3-ene-1-carboxylate + CO2  (cytosol)
   Genes: HGFPPMCE_03137

79. 2-succinyl-6-hydroxy-2,4-cyclohexadiene 1-carboxylate synthase (SHCHCS3), EC 4.2.99.20
   (1R,2S,5S,6S)-2-(3-carboxylatopropanoyl)-5-[(1-carboxylatovinyl)oxy]-6-hydroxycyclohex-3-ene-1-carboxylate -> (1R,6R)-2-(3-carboxylatopropanoyl)-6-hydroxycyclohexa-2,4-diene-1-carboxylate + pyruvate  (cytosol)
   Genes: HGFPPMCE_03136

80. O-succinylbenzoate-CoA synthase (SUCBZS), EC 4.2.1.113
   (1R,6R)-2-(3-carboxylatopropanoyl)-6-hydroxycyclohexa-2,4-diene-1-carboxylate -> H2O + 2-succinatobenzoate  (cytosol)
   Genes: HGFPPMCE_03134

81. 2-Octaprenyl-3-methyl-6-methoxy-1,4-benzoquinol hydroxylase (NADPHl) (OMMBLHXy)
   5-methoxy-2-methyl-3-octaprenylhydroquinone + hydron + NADPH(4-) + dioxygen -> 3-demethylubiquinol-8 + H2O + NADP(3-)  (cytosol)
   Genes: HGFPPMCE_00703

82. 2-Octaprenylphenol hydroxylase (NADPH) (OPHHXy)
   2-octaprenylphenol + hydron + NADPH(4-) + dioxygen -> 3-(all-trans-octaprenyl)benzene-1,2-diol + H2O + NADP(3-)  (cytosol)
   Genes: HGFPPMCE_03885

83. alanine transaminase (ALATA_L2)
   L-alanine + pyridoxal 5'-phosphate(2-) -> pyridoxamine 5'-phosphate(1-) + pyruvate  (cytosol)
   Genes: HGFPPMCE_00966 or HGFPPMCE_03506

84. pyridoxamine 5'-phosphate oxidase (PYAM5PO), EC 1.4.3.5
   H2O + dioxygen + pyridoxamine 5'-phosphate(1-) -> hydrogen peroxide + ammonium + pyridoxal 5'-phosphate(2-)  (cytosol)
   Genes: HGFPPMCE_02204

85. D-alanine transaminase (ALATA_D2)
   D-alanine + pyridoxal 5'-phosphate(2-) -> pyridoxamine 5'-phosphate(1-) + pyruvate  (cytosol)
   Genes: HGFPPMCE_03506 or HGFPPMCE_00966

86. hypothetical enyme (HYPOE), EC 3.1.3.74
   H2O + pyridoxamine 5'-phosphate(1-) -> phosphate + pyridoxaminium(1+)  (cytosol)

87. Pyridoxal 5-phosphate phosphatase (PYDXPP), EC 3.1.3.74
   H2O + pyridoxal 5'-phosphate(2-) -> phosphate + pyridoxal  (cytosol)
   Genes: HGFPPMCE_00498 or HGFPPMCE_04878 or HGFPPMCE_00807 or HGFPPMCE_00712

88. O-Phospho-4-hydroxy-L-threonine:2-oxoglutarate aminotransferase (OHPBAT), EC 2.6.1.52
   L-glutamate(1-) + (R)-3-hydroxy-2-oxo-4-(phosphonatoooxy)butanoate <-> 2-oxoglutarate(2-) + 4-(phosphonatooxy)-L-threonine(2-)  (cytosol)
   Genes: HGFPPMCE_01001

89. pantothenate kinase (PNTK), EC 2.7.1.33
   ATP(4-) + (R)-pantothenate -> (R)-4'-phosphonatopantothenate(3-) + ADP(3-) + hydron  (cytosol)
   Genes: HGFPPMCE_05039

90. Pyridoxine 5-phosphate phosphatase (PDXPP), EC 3.1.3.74
   H2O + pyridoxine 5'-phosphate(2-) -> phosphate + pyridoxine  (cytosol)
   Genes: HGFPPMCE_00807

91. pyridoxine kinase (PYDXNK), EC 2.7.1.35
   ATP(4-) + pyridoxine -> ADP(3-) + hydron + pyridoxine 5'-phosphate(2-)  (cytosol)
   Genes: HGFPPMCE_03375

92. pyridoxine 5'-phosphate oxidase (PDX5POi), EC 1.4.3.5
   dioxygen + pyridoxine 5'-phosphate(2-) -> hydrogen peroxide + pyridoxal 5'-phosphate(2-)  (cytosol)
   Genes: HGFPPMCE_02204

93. nicotinamidase (NNAM), EC 3.5.1.19
   H2O + nicotinamide -> nicotinate + ammonium  (cytosol)
   Genes: HGFPPMCE_02336

94. nicotinic acid mononucleotide pyrophosphorylase (NAMNPP), EC 6.3.4.21
   ATP(4-) + H2O + nicotinate + 5-O-phosphonato-alpha-D-ribofuranosyl diphosphate(5-) -> ADP(3-) + nicotinate D-ribonucleotide(2-) + phosphate + diphosphate(3-)  (cytosol)
   Genes: HGFPPMCE_01025

95. thiazole phosphate synthesis (THZPSN)
   ATP(4-) + L-cysteine zwitterion + 1-deoxy-D-xylulose 5-phosphate(2-) + L-tyrosine -> p-hydroxybenzyl alcohol + 4-methyl-5-(2-phosphonatooxyethyl)thiazole(2-) + L-alanine + adenosine 5'-monophosphate(2-) + CO2 + H2O + hydron + diphosphate(3-)  (cytosol)
   Genes: HGFPPMCE_04079

96. triphosphoribosyl-dephospho-CoA synthase (TPRDCOAS), EC 2.4.2.52
   ATP(4-) + 3'-dephospho-CoA(2-) -> 2'-(5-triphosphoribosyl)-3'-dephospho-CoA(6-) + adenine  (cytosol)
   Genes: HGFPPMCE_00654

97. thiamine-phosphate kinase (TMPK), EC 2.7.4.16
   ATP(4-) + thiamine(1+) monophosphate(2-) -> ADP(3-) + thiamine(1+) diphosphate(3-)  (cytosol)
   Genes: HGFPPMCE_00468

98. thiamin pyrophosphatase (TDP), EC 3.6.1, 3.6.1.-, 3.6.1.15
   H2O + thiamine(1+) diphosphate(3-) -> hydron + phosphate + thiamine(1+) monophosphate(2-)  (cytosol)
   Genes: HGFPPMCE_01488

99. riboflavin synthase (RBFSb), EC 2.5.1.9
   2 6,7-dimethyl-8-(1-D-ribityl)lumazine -> 5-amino-6-(D-ribitylamino)uracil + riboflavin  (cytosol)
   Genes: HGFPPMCE_02229

100. hydroxymethylpyrimidine kinase (ATP) (HMPK1), EC 2.7.1.49
   4-amino-5-hydroxymethyl-2-methylpyrimidine + ATP(4-) -> 4-amino-2-methyl-5-phosphonatooxymethylpyrimidine(2-) + ADP(3-) + hydron  (cytosol)
   Genes: HGFPPMCE_02889 or HGFPPMCE_03375

101. phosphomethylpyrimidine kinase (PMPK), EC 2.7.4.7
   4-amino-2-methyl-5-phosphonatooxymethylpyrimidine(2-) + ATP(4-) -> 4-amino-2-methyl-5-diphosphonatooxymethylpyrimidine(3-) + ADP(3-)  (cytosol)
   Genes: HGFPPMCE_02889

102. 2-Methyl-4-amino-5-hydroxymethylpyrimidine diphosphatase (2MAHMP)
   4-amino-2-methyl-5-diphosphonatooxymethylpyrimidine(3-) + H2O -> 4-amino-2-methyl-5-phosphonatooxymethylpyrimidine(2-) + hydron + phosphate  (cytosol)
   Genes: HGFPPMCE_00498 or HGFPPMCE_01488

103. isochorismate synthase (ICHORS), EC 5.4.4.2
   chorismate(2-) <-> isochorismate(2-)  (cytosol)
   Genes: HGFPPMCE_03138

104. isochorismatase (ICHORT), EC 3.3.2.1
   H2O + isochorismate(2-) -> 2,3-dihydroxy-2,3-dihydrobenzoate + pyruvate  (cytosol)
   Genes: HGFPPMCE_00635

105. glutamate-1-semialdehyde aminotransferase (G1SAT), EC 5.4.3.8
   (S)-4-amino-5-oxopentanoic acid <-> 5-aminolevulinic acid  (cytosol)
   Genes: HGFPPMCE_00153

106. porphobilinogen synthase (PPBNGS), EC 4.2.1.24
   2 5-aminolevulinic acid -> 2 H2O + hydron + porphobilinogen(1-)  (cytosol)
   Genes: HGFPPMCE_00420

107. hydroxymethylbilane synthase (HMBS), EC 2.5.1.61, 4.3.1.8
   H2O + 4 porphobilinogen(1-) -> preuroporphyrinogen(8-) + 4 ammonium  (cytosol)
   Genes: HGFPPMCE_04856

108. uroporphyrinogen-III synthase (UPP3S), EC 4.2.1.75
   preuroporphyrinogen(8-) -> H2O + uroporphyrinogen III(8-)  (cytosol)
   Genes: HGFPPMCE_04855

109. uroporphyrinogen methyltransferase (UPP3MT), EC 2.1.1.107
   2 (S)-S-adenosyl-L-methionine + uroporphyrinogen III(8-) -> 2 S-adenosyl-L-homocysteine zwitterion + precorrin-2(7-) + hydron  (cytosol)
   Genes: HGFPPMCE_04327

110. 4-amino-4-deoxychorismate synthase (ADCS), EC 2.6.1.85
   chorismate(2-) + L-glutamine -> 4-amino-4-deoxychorismate(1-) + L-glutamate(1-)  (cytosol)
   Genes: HGFPPMCE_02382 and HGFPPMCE_04319

111. 4-aminobenzoate synthase (ADCL), EC 4.1.3.38
   4-amino-4-deoxychorismate(1-) -> 4-aminobenzoate + hydron + pyruvate  (cytosol)
   Genes: HGFPPMCE_01373 or HGFPPMCE_05111

112. dihydropteroate synthase (DHPS2_1), EC 2.5.1.15
   4-aminobenzoate + (2-amino-4-hydroxy-7,8-dihydropteridin-6-yl)methyl diphosphate(3-) -> 7,8-dihydropteroate + diphosphate(3-)  (cytosol)
   Genes: HGFPPMCE_04153

113. dihydrofolate synthase (DHFS), EC 6.3.2.12, 6.3.2.17
   ATP(4-) + 7,8-dihydropteroate + L-glutamate(1-) -> ADP(3-) + dihydrofolate(2-) + hydron + phosphate  (cytosol)
   Genes: HGFPPMCE_03184

114. p-aminobenzoyl-glutamate hydrolase (4ABZGLUH)
   N-(4-aminobenzoyl)-L-glutamate + H2O <-> 4-aminobenzoate + L-glutamate(1-)  (cytosol)
   Genes: HGFPPMCE_01845 and HGFPPMCE_01846

115. gamma-glutamylcysteine synthetase (GLUCYS), EC 6.3.2.2
   ATP(4-) + L-cysteine zwitterion + L-glutamate(1-) -> ADP(3-) + L-gamma-glutamyl-L-cysteinate(1-) + hydron + phosphate  (cytosol)
   Genes: HGFPPMCE_03642

116. glutathione synthetase (GTHS), EC 6.3.2.3
   ATP(4-) + L-gamma-glutamyl-L-cysteinate(1-) + glycine -> ADP(3-) + glutathionate(1-) + hydron + phosphate  (cytosol)
   Genes: HGFPPMCE_03928

117. nicotinamide-nucleotide amidase (NMNDA), EC 3.5.1.42
   H2O + NMN(-) -> ammonium + nicotinate D-ribonucleotide(2-)  (cytosol)
   Genes: HGFPPMCE_03654

118. NAD synthase (nh3) (NADS1), EC 6.3.1.5, 6.3.5.1
   ATP(4-) + deamido-NAD(2-) + ammonium -> adenosine 5'-monophosphate(2-) + hydron + NAD(1-) + diphosphate(3-)  (cytosol)
   Genes: HGFPPMCE_02307

119. 1-Deoxy-D-xylulose kinase (DXYLK), EC 2.7.1
   ATP(4-) + 1-deoxy-D-xylulose -> ADP(3-) + 1-deoxy-D-xylulose 5-phosphate(2-) + hydron  (cytosol)
   Genes: HGFPPMCE_04565

120. 3-methyl-2-oxobutanoate hydroxymethyltransferase (MOHMT), EC 2.1.2.11
   3-methyl-2-oxobutanoate + H2O + (6R)-5,10-methylenetetrahydrofolate(2-) -> 2-dehydropantoate + (6S)-5,6,7,8-tetrahydrofolate(2-)  (cytosol)
   Genes: HGFPPMCE_00133

121. thiamine kinase (TMK), EC 2.7.1.89
   ATP(4-) + thiamine(1+) -> ADP(3-) + hydron + thiamine(1+) monophosphate(2-)  (cytosol)
   Genes: HGFPPMCE_01383

122. Chorismate pyruvate lyase (CHRPL), EC 4.1.3.40
   chorismate(2-) -> 4-hydroxybenzoate + pyruvate  (cytosol)
   Genes: HGFPPMCE_05111 or HGFPPMCE_01373

123. L-aspartate oxidase (ASPO3)
   L-aspartate(1-) + ubiquinone-8 -> hydron + iminoaspartate + ubiquinol-8  (cytosol)
   Genes: HGFPPMCE_03529

124. quinolinate synthase (QULNS_1), EC 2.5.1.72
   glycerone phosphate(2-) + iminoaspartate -> 2 H2O + phosphate + quinolinate(2-)  (cytosol)
   Genes: HGFPPMCE_00791

125. L-aspartate oxidase (ASPO5), EC 1.5.99
   L-aspartate(1-) + fumarate(2-) -> hydron + iminoaspartate + succinate(2-)  (cytosol)
   Genes: HGFPPMCE_03529

126. L-aspartate oxidase (ASPO4)
   L-aspartate(1-) + menaquinone-8 -> hydron + iminoaspartate + menaquinol-8  (cytosol)
   Genes: HGFPPMCE_03529

127. L-aspartate oxidase (ASPO6), EC 1.4.3.16
   L-aspartate(1-) + dioxygen -> hydrogen peroxide + hydron + iminoaspartate  (cytosol)
   Genes: HGFPPMCE_03529

128. 2,3-dihydroxybenzoylserine hydrolase (DHBSH)
   N-(2,3-dihydroxybenzoyl)-L-serinate + H2O -> 2,3-dihydroxybenzoate + L-serine  (cytosol)

129. NMN nucleosidase (NMNN), EC 3.2.2.14
   H2O + NMN(-) -> hydron + nicotinamide + D-ribofuranose 5-phosphate(2-)  (cytosol)

130. adenosylmethionine-8-amino-7-oxononanoate transaminase (AMAOTr), EC 2.6.1.62
   (8S)-8-amino-7-oxononanoic acid zwitterion + (S)-S-adenosyl-L-methionine <-> S-adenosyl-4-methylthio-2-oxobutanoate + (7R,8S)-7,8-diammoniononanoate  (cytosol)
   Genes: HGFPPMCE_00861

131. dethiobiotin synthase (DBTS), EC 6.3.3.3
   ATP(4-) + CO2 + (7R,8S)-7,8-diammoniononanoate -> ADP(3-) + (4R,5S)-dethiobiotin(1-) + 3 hydron + phosphate  (cytosol)
   Genes: HGFPPMCE_00865

132. glutathione hydralase (periplasmic) (GTHRDHpp), EC 3.4.19, 3.4.19.13
   glutathionate(1-) + H2O -> L-cysteinylglycine zwitterion + L-glutamate(1-)  (periplasm)
   Genes: HGFPPMCE_04401

133. Malonyl-CoA methyltransferase (MALCOAMT)
   (S)-S-adenosyl-L-methionine + malonyl-CoA(5-) -> S-adenosyl-L-homocysteine zwitterion + malonyl-CoA methyl ester(4-)  (cytosol)
   Genes: HGFPPMCE_00864

134. tyrosine lyase (TYRL), EC 4.1.99.19
   (S)-S-adenosyl-L-methionine + NADPH(4-) + L-tyrosine -> p-cresol + 5'-deoxyadenosine + dehydroglycinate + hydron + L-methionine + NADP(3-)  (cytosol)
   Genes: HGFPPMCE_05055

135. carboxy-S-adenosyl-L-methionine synthase (CXSAMS)
   (S)-S-adenosyl-L-methionine + prephenate(2-) -> S-adenosyl-S-carboxymethyl-L-homocysteine dizwitterion + H2O + keto-phenylpyruvate  (cytosol)
   Genes: HGFPPMCE_02443

136. 4-Hydroxy-L-threonine kinase (4HTHRK), EC 2.7.1
   4-hydroxy-L-threonine + ATP(4-) -> ADP(3-) + hydron + 4-(phosphonatooxy)-L-threonine(2-)  (cytosol)
   Genes: HGFPPMCE_00002

137. GTP cyclohydrolase II (25drapp) (GTPCII2), EC 3.5.4.25
   GTP(4-) + 3 H2O -> 2,5-diamino-6-(1-D-ribosylamino)pyrimidin-4(3H)-one 5'-phosphate(2-) + formate + 2 hydron + diphosphate(3-)  (cytosol)
   Genes: HGFPPMCE_01775

138. GTP diphosphokinase (GTPDPK), EC 2.7.6.5
   ATP(4-) + GTP(4-) -> adenosine 5'-monophosphate(2-) + guanosine 3'-diphosphate 5'-triphosphate(7-) + hydron  (cytosol)
   Genes: HGFPPMCE_03743

139. guanosine 3'-diphosphate 5'-triphosphate 3'-diphosphatase (GDPTPDP), EC 3.1.7.2
   guanosine 3'-diphosphate 5'-triphosphate(7-) + H2O -> GTP(4-) + diphosphate(3-)  (cytosol)
   Genes: HGFPPMCE_04644

140. GTP cyclohydrolase I (GTPCI), EC 3.5.4.16
   GTP(4-) + H2O -> 7,8-dihydroneopterin 3'-triphosphate(4-) + formate + hydron  (cytosol)
   Genes: HGFPPMCE_03025

141. Dihydroneopterin triphosphate pyrophosphatase (DNTPPA), EC 3.6.1.67
   7,8-dihydroneopterin 3'-triphosphate(4-) + H2O -> 7,8-dihydroneopterin 3'-phosphate(2-) + hydron + diphosphate(3-)  (cytosol)
   Genes: HGFPPMCE_02438 or HGFPPMCE_00100

142. dihydroneopterin triphosphate 2'-epimerase (DHPTPE), EC 5.1.99.
   7,8-dihydroneopterin 3'-triphosphate(4-) <-> 7,8-dihydromonapterin 3-triphosphate(4-)  (cytosol)
   Genes: HGFPPMCE_03172

143. 6-carboxy-5,6,7,8-tetrahydropterin synthase (CPH4S), EC 4.1.2.50
   7,8-dihydroneopterin 3'-triphosphate(4-) + H2O -> acetaldehyde + 5,6,7,8-tetrahydropterin-6-carboxylate + hydron + triphosphate(4-)  (cytosol)
   Genes: HGFPPMCE_03720

144. guanosine-3',5'-bis(diphosphate) 3'-diphosphatase (PPGPPDP), EC 3.1.7.2
   H2O + guanosine 3',5'-bis(diphosphate)(6-) -> GDP(3-) + diphosphate(3-)  (cytosol)
   Genes: HGFPPMCE_04644

145. GDP diphosphokinase (GDPDPK), EC 2.7.6.5
   ATP(4-) + GDP(3-) -> adenosine 5'-monophosphate(2-) + hydron + guanosine 3',5'-bis(diphosphate)(6-)  (cytosol)
   Genes: HGFPPMCE_03743 or HGFPPMCE_04644

Genes: HGFPPMCE_00966, HGFPPMCE_03506, HGFPPMCE_00465, HGFPPMCE_04024, HGFPPMCE_02229, HGFPPMCE_00935, HGFPPMCE_04863, HGFPPMCE_03392, HGFPPMCE_04483, HGFPPMCE_00473, HGFPPMCE_04855, HGFPPMCE_05062, HGFPPMCE_00171, HGFPPMCE_05058, HGFPPMCE_04633, HGFPPMCE_03375, HGFPPMCE_02204, HGFPPMCE_01001, HGFPPMCE_05463, HGFPPMCE_00679, HGFPPMCE_02889, HGFPPMCE_03568, HGFPPMCE_03138, HGFPPMCE_03134, HGFPPMCE_00636, HGFPPMCE_00635, HGFPPMCE_00498, HGFPPMCE_04878, HGFPPMCE_00807, HGFPPMCE_00712, HGFPPMCE_00153, HGFPPMCE_00472, HGFPPMCE_01574, HGFPPMCE_03700, HGFPPMCE_00108, HGFPPMCE_03098, HGFPPMCE_04628, HGFPPMCE_00170, HGFPPMCE_01775, HGFPPMCE_03180, HGFPPMCE_03693, HGFPPMCE_02382, HGFPPMCE_04319, HGFPPMCE_01373, HGFPPMCE_05111, HGFPPMCE_00678, HGFPPMCE_03743, HGFPPMCE_00526, HGFPPMCE_03387, HGFPPMCE_01180, HGFPPMCE_05112, HGFPPMCE_05039, HGFPPMCE_04163, HGFPPMCE_00103, HGFPPMCE_00029, HGFPPMCE_03654, HGFPPMCE_02336, HGFPPMCE_00130, HGFPPMCE_00865, HGFPPMCE_03642, HGFPPMCE_02307, HGFPPMCE_02651, HGFPPMCE_02650, HGFPPMCE_00468, HGFPPMCE_04565, HGFPPMCE_03519, HGFPPMCE_00055, HGFPPMCE_00420, HGFPPMCE_00622, HGFPPMCE_00133, HGFPPMCE_01383, HGFPPMCE_00626, HGFPPMCE_04552, HGFPPMCE_03025, HGFPPMCE_03184, HGFPPMCE_03529, HGFPPMCE_04153, HGFPPMCE_00791, HGFPPMCE_01766, HGFPPMCE_01488, HGFPPMCE_04894, HGFPPMCE_03719, HGFPPMCE_03718, HGFPPMCE_04644, HGFPPMCE_02438, HGFPPMCE_00100, HGFPPMCE_00408, HGFPPMCE_03172, HGFPPMCE_04856, HGFPPMCE_03701, HGFPPMCE_01025, HGFPPMCE_02168, HGFPPMCE_00049, HGFPPMCE_02649, HGFPPMCE_03905, HGFPPMCE_02350, HGFPPMCE_01880, HGFPPMCE_00477, HGFPPMCE_04823, HGFPPMCE_00861, HGFPPMCE_03928, HGFPPMCE_04917, HGFPPMCE_04900, HGFPPMCE_03133, HGFPPMCE_00132, HGFPPMCE_03869, HGFPPMCE_04327, HGFPPMCE_00654, HGFPPMCE_00634, HGFPPMCE_04885, HGFPPMCE_03189, HGFPPMCE_00158, HGFPPMCE_03026, HGFPPMCE_00407, HGFPPMCE_04990, HGFPPMCE_04401, HGFPPMCE_00864, HGFPPMCE_00496, HGFPPMCE_05259, HGFPPMCE_03720, HGFPPMCE_03136, HGFPPMCE_03886, HGFPPMCE_01845, HGFPPMCE_01846, HGFPPMCE_03137, HGFPPMCE_03135, HGFPPMCE_02253, HGFPPMCE_05055, HGFPPMCE_02443, HGFPPMCE_00002, HGFPPMCE_00703, HGFPPMCE_03885, HGFPPMCE_04079